One subsystem of The Consensus Genome-Scale Metabolic Model of Yeast (hongzhonglu/digital_cell_course), a genome-scale metabolic model of Saccharomyces cerevisiae S288C: 21 reactions and 22 genes.

reaction | equation | compartment | EC | gene rule | PMID
alcohol acyltransferase (hexanoyl-CoA) | ethanol + hexanoyl-CoA <-> coenzyme A + ethyl hexanoate | mitochondrion | 2.3.1.84 | EHT1 or EEB1 | -
alcohol acyltransferase (octanoyl-CoA) | ethanol + octanoyl-CoA <-> coenzyme A + ethyl octanoate | mitochondrion | 2.3.1.84 | EHT1 or EEB1 | -
alcohol acyltransferase (butyryl-CoA) | ethanol + butanoyl-CoA <-> coenzyme A + ethyl butanoate | mitochondrion | 2.3.1.84 | EHT1 or EEB1 | -
alcohol acyltransferase (decanoyl-CoA) | ethanol + decanoyl-CoA <-> coenzyme A + ethyl decanoate | mitochondrion | 2.3.1.84 | EHT1 or EEB1 | -
pyruvate decarboxylase (aldedyde-forming) | 2-oxobutanoate + H+ -> carbon dioxide + propanal | cytoplasm | 4.1.1.1 | PDC6 or PDC1 or PDC5 | -
aldehyde dehydrogenase (1-propanol, NAD) | H+ + NADH + propanal -> NAD + propanol | cytoplasm | 1.1.1.-, 1.1.1.1, 1.1.1.284 | ADH5 or SFA1 or ADH1 | -
aldehyde dehydrogenase (1-propanol, NADP) | H+ + NADPH + propanal -> NADP(+) + propanol | cytoplasm | 1.1.1.-, 1.1.1.2 | ADH7 or YPR1 or ADH6 | -
aldehyde dehydrogenase | H2O + NAD + propanal <-> H+ + NADH + propionate | cytoplasm | 1.2.1.5 | ALD2 or ALD3 or ALD4 | -
aldehyde dehydrogenase (1-propanol, NAD) | H+ + NADH + propanal -> NAD + propanol | mitochondrion | 1.1.1.1 | ADH4 or ADH3 | -
2-oxo acid decarboxylase | 4-methylthio-2-oxobutanoate + H+ <-> carbon dioxide + methional | cytoplasm | 4.1.1.1 | ARO9 | -
aldehyde dehydrogenase (methionol, NAD) | H+ + NADH + methional -> NAD + methionol | cytoplasm | 1.1.1.-, 1.1.1.1, 1.1.1.284 | ADH5 or SFA1 or ADH1 | -
aldehyde dehydrogenase (methionol, NADP) | H+ + NADPH + methional -> NADP(+) + methionol | cytoplasm | 1.1.1.-, 1.1.1.2 | ADH7 or YPR1 or ADH6 | -
aldehyde dehydrogenase (methionol, NAD) | H+ + NADH + methional -> NAD + methionol | mitochondrion | 1.1.1.1 | ADH4 or ADH3 | -
pyruvate decarboxylase (hydroxy-phenyl) | 3-(4-hydroxyphenyl)pyruvate + H+ -> carbon dioxide + (4-hydroxyphenyl)acetaldehyde | cytoplasm | 4.1.1.1 | PDC6 or PDC1 or PDC5 | -
aldehyde dehydrogenase (tyrosol, NAD) | H+ + NADH + (4-hydroxyphenyl)acetaldehyde -> NAD + tyrosol | cytoplasm | 1.1.1.-, 1.1.1.1, 1.1.1.284 | ADH5 or SFA1 or ADH1 | -
aldehyde dehydrogenase (tyrosol, NADP) | H+ + NADPH + (4-hydroxyphenyl)acetaldehyde -> NADP(+) + tyrosol | cytoplasm | 1.1.1.-, 1.1.1.2 | ADH7 or YPR1 or ADH6 | -
aldehyde dehydrogenase (tyrosol, NAD) | H+ + NADH + (4-hydroxyphenyl)acetaldehyde -> NAD + tyrosol | mitochondrion | 1.1.1.1 | ADH4 or ADH3 | -
short-chain-fatty-acid-CoA ligase (propionate) | ATP + coenzyme A + propionate <-> AMP + diphosphate + propionyl-CoA | peroxisome | 6.2.1.3 | FAA1 or FAA2 or FAA3 or FAA4 | -
alcohol acyltransferase (propionyl-CoA) | ethanol + propionyl-CoA <-> coenzyme A + ethyl propionate | mitochondrion | 2.3.1.84 | EHT1 or EEB1 | -
isobutyraldehyde dehydrogenase, c | H2O + isobutyraldehyde + NAD <-> 2 H+ + NADH + isobutyrate | cytoplasm | 1.2.1.3 | ALD4 or ALD6 | -
2-methylbutanal dehydrogenase, c | 2-methylbutanal + H2O + NAD <-> 2 H+ + NADH + 2-methylbutyrate | cytoplasm | 1.2.1.3 | ALD4 or ALD6 | -

Subsystem: Fatty acid ester pathway